Leucine Degradation and HMG-CoA Metabolism in Staphylococcus aureus subsp. aureus COL
Subsystem of Staphylococcus_aureus_subsp._aureus_COL_SEED_model (yw595/SEED), a genome-scale metabolic model of Staphylococcus aureus subsp. aureus COL. It holds 4 reactions and 4 genes.

- 2-Oxoglutarate + L-Leucine <-> L-Glutamate + 4MOP in the cytosol. L-Leucine:2-oxoglutarate aminotransferase (EC 2.6.1.6), encoded by peg.1053.
- TPP + H+ + 4MOP -> CO2 + 3-Methyl-1-hydroxybutyl-TPP in the cytosol. rxn07432 (EC 1.2.4.4), encoded by peg.1794 and peg.1795.
- Lipoamide + 3-Methyl-1-hydroxybutyl-TPP <-> TPP + S-(3-Methylbutanoyl)-dihydrolipoamide-E in the cytosol. rxn07433 (EC 1.2.4.4), encoded by peg.1794 and peg.1795.
- Dihydrolipoamide + Isovaleryl-CoA <-> CoA + S-(3-Methylbutanoyl)-dihydrolipoamide-E in the cytosol. 3-methylbutanoyl-CoA:enzyme N6-(dihydrolipoyl)lysine (EC 2.3.1.168), encoded by peg.1793.

Genes: peg.1053, peg.1794, peg.1795, peg.1793